Path2Models BMID000000141702: Carbon fixation in photosynthetic organisms
Organism: Neisseria gonorrhoeae (strain ATCC 700825 / FA 1090)
18 reactions and 24 genes.
The model assigns no subsystems; reactions are grouped by the KEGG pathway of their KEGG reaction, so a group may be only a fragment of its pathway. Arrows are two-way because the pipeline did not curate directions.

1. D-fructose-1,6-bisphosphate D-glyceraldehyde-3-phosphate-lyase (glycerone-phosphate-forming), EC 4.1.2.13
   D-fructofuranose 1,6-bisphosphate(4-) <-> D-glyceraldehyde 3-phosphate + glycerone phosphate  (intracellular)
   Genes: NGO0034 or MetaCyc_GI2G_31_MONOMER

2. D-glyceraldehyde-3-phosphate:NAD+ oxidoreductase (phosphorylating), EC 1.2.1.12, 1.2.1.13, 1.2.1.59
   H(+) + NADH(2-) + 3-phosphonato-D-glyceroyl phosphate(4-) <-> D-glyceraldehyde 3-phosphate + NAD(+) + phosphate  (intracellular)
   Genes: NGO1776 or NGO1931 or MetaCyc_GI2G_1674_MONOMER or MetaCyc_GI2G_1834_MONOMER

3. D-glyceraldehyde-3-phosphate aldose-ketose-isomerase, EC 5.3.1.1
   glycerone phosphate <-> D-glyceraldehyde 3-phosphate  (intracellular)
   Genes: NGO0017 or MetaCyc_GI2G_14_MONOMER

4. Sedoheptulose-7-phosphate:D-glyceraldehyde-3-phosphate glycolaldehyde transferase, EC 2.2.1.1
   sedoheptulose 7-phosphate(2-) + D-glyceraldehyde 3-phosphate <-> D-xylulose 5-phosphate(2-) + D-ribose 5-phosphate  (intracellular)
   Genes: NGO1028 or MetaCyc_GI2G_949_MONOMER

5. D-ribose-5-phosphate aldose-ketose-isomerase, EC 5.3.1.20, 5.3.1.6
   D-ribulose 5-phosphate(2-) <-> D-ribose 5-phosphate  (intracellular)
   Genes: NGO0970 or MetaCyc_GI2G_898_MONOMER

6. D-Ribulose-5-phosphate 3-epimerase, EC 5.1.3.1
   D-xylulose 5-phosphate(2-) <-> D-ribulose 5-phosphate(2-)  (intracellular)
   Genes: NGO0758 or MetaCyc_GI2G_713_MONOMER

7. D-Fructose 6-phosphate:D-glyceraldehyde-3-phosphate glycolaldehyde transferase, EC 2.2.1.1
   D-xylulose 5-phosphate(2-) + D-erythrose 4-phosphate(2-) <-> D-glyceraldehyde 3-phosphate + beta-D-fructofuranose 6-phosphate(2-)  (intracellular)
   Genes: NGO1028 or MetaCyc_GI2G_949_MONOMER

8. D-glyceraldehyde-3-phosphate:NADP+ oxidoreductase (phosphorylating), EC 1.2.1.13, 1.2.1.59
   H(+) + 3-phosphonato-D-glyceroyl phosphate(4-) + NADPH <-> NADP(+) + D-glyceraldehyde 3-phosphate + phosphate  (intracellular)
   Genes: NGO1776 or NGO1931

9. (S)-Malate:NADP+ oxidoreductase(oxaloacetate-decarboxylating), EC 1.1.1.38, 1.1.1.39, 1.1.1.40, 4.1.1.3
   CO(2) + pyruvate + NADPH <-> NADP(+) + (S)-malate  (intracellular)
   Genes: MetaCyc_GI2G_224_MONOMER

10. (S)-malate:NAD+ oxidoreductase (decarboxylating), EC 1.1.1.38, 1.1.1.39, 1.1.1.40, 4.1.1.3
   NAD(+) + (S)-malate <-> NADH(2-) + CO(2) + pyruvate  (intracellular)
   Genes: NGO0240 or MetaCyc_GI2G_224_MONOMER

11. phosphate:oxaloacetate carboxy-lyase (adding phosphate;phosphoenolpyruvate-forming), EC 4.1.1.31
   H(+) + oxaloacetate + phosphate <-> CO(2) + H2O + phosphoenolpyruvate  (intracellular)
   Genes: NGO2020

12. ATP:oxaloacetate carboxy-lyase (transphosphorylating;phosphoenolpyruvate-forming), EC 4.1.1.49
   CO(2) + ADP + phosphoenolpyruvate <-> ATP + oxaloacetate  (intracellular)
   Genes: NGO2020

13. L-Aspartate:2-oxoglutarate aminotransferase, EC 2.6.1.1
   oxaloacetate + L-glutamate <-> 2-oxoglutarate + L-aspartate(1-)  (intracellular)
   Genes: NGO1452 or NGO1047 or MetaCyc_GI2G_964_MONOMER

14. L-Alanine:2-oxoglutarate aminotransferase, EC 2.6.1.2
   pyruvate + L-glutamate <-> 2-oxoglutarate + L-alanine zwitterion  (intracellular)
   Genes: NGO1047 or NGO1452 or MetaCyc_GI2G_964_MONOMER

15. (S)-malate:NAD+ oxidoreductase, EC 1.1.1.299, 1.1.1.37, 1.1.1.38
   H(+) + NADH(2-) + oxaloacetate <-> NAD(+) + (S)-malate  (intracellular)

16. D-Fructose-1,6-bisphosphate 1-phosphohydrolase, EC 3.1.3.11
   H2O + D-fructofuranose 1,6-bisphosphate(4-) <-> beta-D-fructofuranose 6-phosphate(2-) + phosphate  (intracellular)
   Genes: NGO0862 or MetaCyc_GI2G_806_MONOMER

17. Sedoheptulose 1,7-bisphosphate D-glyceraldehyde-3-phosphate-lyase, EC 4.1.2.-, 4.1.2.13
   D-erythrose 4-phosphate(2-) + glycerone phosphate <-> sedoheptulose 1,7-bisphosphate(4-)  (intracellular)
   Genes: NGO0034

18. ATP:3-phospho-D-glycerate 1-phosphotransferase, EC 2.7.2.3
   3-phosphonato-D-glyceroyl phosphate(4-) + ADP <-> 3-phospho-D-glycerate + ATP  (intracellular)
   Genes: NGO1919 or MetaCyc_GI2G_1822_MONOMER

Genes: NGO0034, MetaCyc_GI2G_31_MONOMER, NGO1776, NGO1931, MetaCyc_GI2G_1674_MONOMER, MetaCyc_GI2G_1834_MONOMER, NGO0017, MetaCyc_GI2G_14_MONOMER, NGO0862, MetaCyc_GI2G_806_MONOMER, NGO1919, MetaCyc_GI2G_1822_MONOMER, NGO1028, MetaCyc_GI2G_949_MONOMER, NGO0970, MetaCyc_GI2G_898_MONOMER, NGO0758, MetaCyc_GI2G_713_MONOMER, NGO1452, NGO1047, MetaCyc_GI2G_964_MONOMER, NGO2020, NGO0240, MetaCyc_GI2G_224_MONOMER